Cardiolipin Biosynthesis CL(16:0/i-16:0/i-22:0/i-22:0) (SMP0208732, PW210425)

Organism: Homo sapiens
Category: Metabolic

Reactions among these elements:
1. Dihydroxyacetone phosphate + NADH => Glycerol 3-phosphate + NAD; enzyme: Glycerol-3-phosphate dehydrogenase [NAD(+)], cytoplasmic (GPD1)

Proteins:
Glycerol-3-phosphate dehydrogenase [NAD(+)], cytoplasmic (GPD1, P21695); 1-Acyl-sn-glycerol-3-phosphate acyltransferase epsilon (AGPAT5, Q9NUQ2); Phosphatidate cytidylyltransferase 2 (CDS2, O95674); CDP-diacylglycerol--glycerol-3-phosphate 3-phosphatidyltransferase, mitochondrial (PGS1, Q32NB8); Phosphatidylglycerophosphatase and protein-tyrosine phosphatase 1 (PTPMT1, Q8WUK0); Cardiolipin synthase (CRLS1, Q9UJA2); Glycerol-3-phosphate acyltransferase

Genes in the diagram:
GPAM

Metabolites:
CDP-DG(i-22:0/i-22:0); Coenzyme A; Cytidine monophosphate; Cytidine triphosphate; Dihydroxyacetone phosphate; Glycerol 3-phosphate; Hydrogen Ion; Isohexadecanoyl-CoA; LysoPA(16:0/0:0); NAD; NADH; PG(16:0/16:0); Phosphate; Pyrophosphate; Water

Summary:
Cardiolipin (CL) is an important component of the inner mitochondrial membrane where it constitutes about 20% of the total lipid composition. It is essential for the optimal function of numerous enzymes that are involved in mitochondrial energy metabolism (Wikipedia). Cardiolipin biosynthesis occurs mainly in the mitochondria, but there also exists an alternative synthesis route for CDP-diacylglycerol that takes place in the endoplasmic reticulum. This second route may supplement this pathway. All membrane-localized enzymes are coloured dark green in the image. First, dihydroxyacetone phosphate (or glycerone phosphate) from glycolysis is used by the cytosolic enzyme glycerol-3-phosphate dehydrogenase [NAD(+)] to synthesize sn-glycerol 3-phosphate. Second, the mitochondrial outer membrane enzyme glycerol-3-phosphate acyltransferase esterifies an acyl-group to the sn-1 position of sn-glycerol 3-phosphate to form 1-acyl-sn-glycerol 3-phosphate (lysophosphatidic acid or LPA). Third, the enzyme 1-acyl-sn-glycerol-3-phosphate acyltransferase converts LPA into phosphatidic acid (PA or 1,2-diacyl-sn-glycerol 3-phosphate) by esterifying an acyl-group to the sn-2 position of the glycerol backbone. PA is then transferred to the inner mitochondrial membrane to continue cardiolipin synthesis. Fourth, magnesium-dependent phosphatidate cytidylyltransferase catalyzes the conversion of PA into CDP-diacylglycerol. Fifth, CDP-diacylglycerol--glycerol-3-phosphate 3-phosphatidyltransferase synthesizes phosphatidylglycerophosphate (PGP). Sixth, phosphatidylglycerophosphatase and protein-tyrosine phosphatase dephosphorylates PGP to form phosphatidylglycerol (PG). Last, cardiolipin synthase catalyzes the synthesis of cardiolipin by transferring a phosphatidyl group from a second CDP-diacylglycerol to PG. It requires a divalent metal cation cofactor.

References:
PMID 16678169, PMID 21173190, PMID 22409430, PMID 18238778, PMID 16460752, PMID 24549054, PMID 7772607, PMID 14702039, PMID 17974005